bg11-EX_photon_e478.046-control_0h_30Context_Model (extrevaro/e-merlin): Fructose and mannose metabolism
Organism: an organism or community that the file does not name
3 reactions and 5 genes.
The model file names no subsystems; reactions are grouped by the subsystem or pathway that their identifiers have in BiGG, VMH, KEGG or MetaCyc, so a group may be only a fragment of its pathway.

1. GDP-L-fucose synthase, EC 1.1.1.271
   H+ + NADPH + GDP-4-dehydro-6-deoxy-D-mannose → NADP+ + GDP-L-fucose  (cytosol)
   Genes: SGL_RS01900

2. D Fructose 1 phosphate D glyceraldehyde 3 phosphate lyase, EC 4.1.2.13
   D-Fructose 1-phosphate ⇌ D-Glyceraldehyde + Dihydroxyacetone phosphate  (cytosol)
   Genes: SGL_RS11345 or SGL_RS13385

3. Mannose 1 phosphate guanylyltransferase, EC 2.7.7.13
   H+ + GTP C10H12N5O14P3 + D-Mannose 1-phosphate → Diphosphate + GDP-D-mannose  (cytosol)
   Genes: SGL_RS11220 or SGL_RS17400